Pathway: Bacterial chemotaxis - Pseudoalteromonas sp. JSTW
KEGG pathway psjs02030
Organism: Pseudoalteromonas sp. JSTW (Prokaryotes > Bacteria > other Gammaproteobacteria > Pseudoalteromonas)
Projected from a reference pathway through KEGG orthologs, so not all of it need apply to this organism.
Only part of this genome's gene assignments is listed here.
Class: Cellular Processes > Cell motility

Interactions and regulation (reference wiring, genes placed by orthology):
GZH31_04645 [cheA]/GZH31_15360 [cheA] activates GZH31_04650 [cheB] by phosphorylation.
GZH31_04650 [cheB] activates and inhibits GZH31_17595 [mcp] by demethylation.
GZH31_17595 [mcp] activates GZH31_04645 [cheA]/GZH31_15360 [cheA].
cheD activates GZH31_17595 [mcp].
The complex of fliN + fliM + fliG acts indirectly on pomA.

Genes:
fliG (GZH31_04550): flagellar motor switch protein FliG [K02410]
fliM (GZH31_04580): flagellar motor switch protein FliM [K02416]
fliN (GZH31_04585): flagellar motor switch protein FliN [K02417]
pomA (GZH31_12445): flagellar motor protein PomA [K02556]
GZH31_17595: methyl-accepting chemotaxis protein [K03406]
GZH31_04645: chemotaxis protein CheA [K03407; EC 2.7.13.3]
GZH31_15360: chemotaxis protein CheA [K03407; EC 2.7.13.3]
cheD (GZH31_15340): chemotaxis protein CheD [K03411; EC 3.5.1.44]
GZH31_04650: chemotaxis response regulator protein-glutamate methylesterase [K03412; EC 3.1.1.61, 3.5.1.44]
